Pathway: Cationic antimicrobial peptide (CAMP) resistance - Burkholderia glumae LMG 2196 = ATCC 33617
KEGG pathway bgu01503
Organism: Burkholderia glumae LMG 2196 = ATCC 33617 (Prokaryotes > Bacteria > Betaproteobacteria > Burkholderia)
Genes are placed on KEGG's reference pathway by orthology. The organism may not use every step.
Only part of this genome's gene assignments is listed here.
Class: Human Diseases > Drug resistance: antimicrobial

Interactions and regulation (reference wiring, genes placed by orthology):
- lpxA activates KDO2-lipid A.

Genes:
- lpxA (KS03_2247): UDP-N-acetylglucosamine acyltransferase [K00677; EC 2.3.1.129]
- KS03_378: N-acetylmuramoyl-L-alanine amidase family protein [K01448; EC 3.5.1.28]
- KS03_413: efflux transporter, RND family, MFP subunit [K03585]
- KS03_750: efflux transporter, RND family, MFP subunit [K03585]
- KS03_692: protein dithiol oxidoreductase (disulfide-forming) [K03673; EC 1.8.4.15]
- KS03_3183: peptidyl-prolyl cis-trans isomerase A (cyclophilin A) [K03767; EC 5.2.1.8]
- KS03_1893: peptidase Do family protein [K04771; EC 3.4.21.107]
- KS03_417: peptidase Do family protein [K04771; EC 3.4.21.107]
- KS03_5384: trypsin family protein [K04771; EC 3.4.21.107]
- KS03_2377: undecaprenyl-phosphate 4-deoxy-4-formamido-L-arabinose transferase [K10012; EC 2.4.2.53]
- KS03_2374: undecaprenyl phosphate-alpha-L-ara4FN deformylase [K13014; EC 3.5.1.-]
- KS03_2541: hypothetical protein [K14205; EC 2.3.2.3]
